ketolysis in an organism or community that the file does not name
Subsystem of Andres (Talon-Jost/SynCom), a genome-scale metabolic model of an organism or community that the file does not name. It holds 3 reactions and 8 genes.

reaction | equation | compartment | EC | gene rule | PMID
rxn00178_c0: Acetyl-CoA:acetyl-CoA C-acetyltransferase | 2 Acetyl-CoA ⇌ CoA + Acetoacetyl-CoA | cytosol | 2.3.1.16, 2.3.1.9 | gnl_DSMZ_unitig_0_quiver_consensus_1513526_1514725 or gnl_DSMZ_unitig_0_quiver_consensus_2000494_2001696 or gnl_DSMZ_unitig_0_quiver_consensus_2124950_2126107 or gnl_DSMZ_unitig_0_quiver_consensus_2321746_2320571 or gnl_DSMZ_unitig_0_quiver_consensus_3199167_3200357 or gnl_DSMZ_unitig_0_quiver_consensus_4998920_4997742 | -
rxn00874_c0: butanoyl-CoA:acetyl-CoA C-butanoyltransferase | Acetyl-CoA + Butyryl-CoA ⇌ CoA + 3-Oxohexanoyl-CoA | cytosol | 2.3.1.16 | gnl_DSMZ_unitig_0_quiver_consensus_3199167_3200423 | -
rxn00992_c0: (R)-3-Hydroxybutanoate:NAD+ oxidoreductase | NAD + (R)-3-Hydroxybutanoate ⇌ H+ + NADH + Acetoacetate | cytosol | 1.1.1.30 | gnl_DSMZ_unitig_0_quiver_consensus_4134015_4134767 | -